One subsystem of Genome-scale model of Yarrowia lipolytica W29 (yhong075-sketch/iyali26_gem), a genome-scale metabolic model of Yarrowia lipolytica: 118 reactions and 27 genes.

reaction | equation | compartment | EC | gene rule | PMID
3-nonaprenyl-4,5-dihydroxybenzoate transport | 3-nonaprenyl-4,5-dihydroxybenzoate [cytoplasm] <=> 3-nonaprenyl-4,5-dihydroxybenzoate [mitochondria] | several | - | - | -
ADP/ATP transporter | ATP [mitochondria] + ADP [cytoplasm] <=> ATP [cytoplasm] + ADP [mitochondria] | several | - | YALI1_A10708g [YALI1A10708g] or YALI1_D10535g [YALI1D10535g] or YALI1_F26167g [YALI1F26167g] | -
carnithine-acetylcarnithine carrier | O-acetylcarnitine [cytoplasm] + (R)-carnitine [mitochondria] => (R)-carnitine [cytoplasm] + O-acetylcarnitine [mitochondria] | several | - | YALI1_C03415g [YALI1C03415g] | -
coenzyme A transport | coenzyme A [cytoplasm] => coenzyme A [mitochondria] | several | - | YALI1_F20788g [YALI1F20788g] | -
fadH2 transport | FADH2 [mitochondria] => FADH2 [cytoplasm] | several | - | COBRAProtein766 [YALI1A16988g] | -
iron (II) transport | iron_Fe [cytoplasm] => iron_Fe [mitochondria] | several | - | - | -
isopentenyl diphosphate transport | isopentenyl diphosphate [cytoplasm] <=> isopentenyl diphosphate [mitochondria] | several | - | - | -
L-lactate transport | (S)-lactate [cytoplasm] <=> (S)-lactate [mitochondria] | several | - | YALI1_C21946g [YALI1C21946g] or YALI1_C29538g [YALI1C29538g] or YALI1_D25400g [YALI1D25400g] or YALI1_D32568g [YALI1D32568g] or YALI1_B25506g [YALI1B25506g] or COBRAProtein759 [YALI1E39128g] | -
NAD transport | NAD [cytoplasm] => NAD [mitochondria] | several | - | YALI1_E19682g [YALI1E19682g] or YALI1_E19682g [YALI1E19682g] | -
NAD transport | NAD [cytoplasm] + dAMP [mitochondria] => NAD [mitochondria] + dAMP [cytoplasm] | several | - | YALI1_E19682g [YALI1E19682g] | -
NAD transport | AMP [mitochondria] + NAD [cytoplasm] => NAD [mitochondria] + AMP [cytoplasm] | several | - | YALI1_E19682g [YALI1E19682g] | -
NAD transport | NAD [cytoplasm] + dGMP [mitochondria] => NAD [mitochondria] + dGMP [cytoplasm] | several | - | YALI1_E19682g [YALI1E19682g] | -
pentaprenyl diphosphate transport | pentaprenyl diphosphate [cytoplasm] <=> pentaprenyl diphosphate [mitochondria] | several | - | - | -
S-adenosyl-L-methionine transport | S-adenosyl-L-methionine [cytoplasm] <=> S-adenosyl-L-methionine [mitochondria] + H+_p+1 [cytoplasm] | several | - | YALI1_C26544g [YALI1C26544g] | -
aspartate transport | H+_p+1 [cytoplasm] + L-aspartate [cytoplasm] <=> H+_p+1 [mitochondria] + L-aspartate [mitochondria] | several | - | YALI1_D34529g [YALI1D34529g] | -
aspartate-glutamate transporter | L-glutamate [cytoplasm] + L-aspartate [mitochondria] => L-glutamate [mitochondria] + L-aspartate [cytoplasm] | several | - | YALI1_D34529g [YALI1D34529g] | -
CTP transport | H+_p+1 [cytoplasm] + CTP [cytoplasm] + CMP [mitochondria] => H+_p+1 [mitochondria] + CMP [cytoplasm] + CTP [mitochondria] | several | - | YALI1_F08225g [YALI1F08225g] | -
CTP/CMP antiport | 2 H+_p+1 [cytoplasm] + CTP [cytoplasm] + CMP [mitochondria] => 2 H+_p+1 [mitochondria] + CMP [cytoplasm] + CTP [mitochondria] | several | - | YALI1_F08225g [YALI1F08225g] | -
D-lactate transport | (R)-lactate [cytoplasm] + H+_p+1 [cytoplasm] => (R)-lactate [mitochondria] + H+_p+1 [mitochondria] | several | - | - | -
D-lactate/pyruvate antiport | (R)-lactate [cytoplasm] + pyruvate [mitochondria] <=> pyruvate [cytoplasm] + (R)-lactate [mitochondria] | several | - | - | -
pyruvate transport | pyruvate [cytoplasm] + H+_p+1 [cytoplasm] => pyruvate [mitochondria] + H+_p+1 [mitochondria] | several | - | - | -
GTP/GDP translocase | H+_p+1 [cytoplasm] + GDP [mitochondria] + GTP [cytoplasm] => H+_p+1 [mitochondria] + GTP [mitochondria] + GDP [cytoplasm] | several | 2.7.4.- | YALI1_C20198g [YALI1C20198g] | -
L-glutamate transport | H+_p+1 [cytoplasm] + L-glutamate [cytoplasm] => H+_p+1 [mitochondria] + L-glutamate [mitochondria] | several | - | YALI1_D34529g [YALI1D34529g] | -
ornithine transport | H+_p+1 [cytoplasm] + ornithine [mitochondria] => H+_p+1 [mitochondria] + ornithine [cytoplasm] | several | - | YALI1_D08734g [YALI1D08734g] | -
oxaloacetate transport | H+_p+1 [cytoplasm] + oxaloacetate [cytoplasm] => H+_p+1 [mitochondria] + oxaloacetate [mitochondria] | several | 5.3.2.2 | COBRAProtein818 [YALI1E04823g] | -
phosphate transport | H+_p+1 [cytoplasm] + phosphate [cytoplasm] => H+_p+1 [mitochondria] + phosphate [mitochondria] | several | 1.14.13.169 | YALI1_C07423g [YALI1C07423g] or YALI1_F19090g [YALI1F19090g] | -
UTP transport | H+_p+1 [cytoplasm] + UTP [cytoplasm] + FMN [mitochondria] + UMP [mitochondria] => H+_p+1 [mitochondria] + UMP [cytoplasm] + FMN [cytoplasm] + UTP [mitochondria] | several | - | YALI1_F08225g [YALI1F08225g] | -
UTP/UMP antiport | 2 H+_p+1 [cytoplasm] + UTP [cytoplasm] + UMP [mitochondria] => 2 H+_p+1 [mitochondria] + UMP [cytoplasm] + UTP [mitochondria] | several | - | YALI1_F08225g [YALI1F08225g] | -
4-aminobutanal transport | 4-aminobutanal [cytoplasm] + H+_p+1 [cytoplasm] <=> 4-aminobutanal [mitochondria] | several | - | - | -
arginine transport | H+_p+1 [cytoplasm] + L-arginine [cytoplasm] => H+_p+1 [mitochondria] + L-arginine [mitochondria] | several | - | - | -
proton leak | H+_p+1 [cytoplasm] => H+_p+1 [mitochondria] | several | - | - | -
2-Methylpropanoyl-CoA transport | 2-methylpropanoyl-CoA [mitochondria] <=> 2-Methylpropanoyl-CoA [cytoplasm] + 4 H+_p+1 [cytoplasm] | several | - | - | -
Decanoyl-CoA transport | Decanoyl-CoA [cytoplasm] + 4 H+_p+1 [cytoplasm] <=> decanoyl-CoA [mitochondrial membrane] | several | - | - | -
Decanoyl_CoA__n_C100CoA Transport | Decanoyl CoA n [cytoplasm] <=> decanoyl-CoA [mitochondrial membrane] | several | - | - | -
succinate transport | phosphate [mitochondria] + succinate [cytoplasm] => phosphate [cytoplasm] + succinate [mitochondria] | several | - | YALI1_B04831g [YALI1B04831g] | -
succinate-fumarate transport | fumarate [mitochondria] + succinate [cytoplasm] => fumarate [cytoplasm] + succinate [mitochondria] | several | - | YALI1_E41148g [YALI1E41148g] | -
thiamine diphosphate transport | TDP [cytoplasm] => TDP [mitochondria] | several | - | COBRAProtein868 [YALI1F26924g] | -
2-dehydro-3-deoxy-D-arabino-heptonate7-phohsphate transport | 7-phospho-2-dehydro-3-deoxy-D-arabino-heptonic acid [cytoplasm] <=> 7-phospho-2-dehydro-3-deoxy-D-arabino-heptonic acid [mitochondria] | several | - | - | -
2-dehydropantoate transport | 2-dehydropantoate [cytoplasm] <=> 2-dehydropantoate [mitochondria] | several | - | - | -
2-isopropylmalate transport | 2-isopropylmalate [cytoplasm] <=> 2-isopropylmalate [mitochondria] | several | - | - | -
2-oxobutanoate transporter | 2-oxobutanoate [cytoplasm] <=> 2-oxobutanoate [mitochondria] | several | - | - | -
3-carboxy-4-methyl-2-oxopentanoate transport | (2S)-2-isopropyl-3-oxosuccinate [cytoplasm] <=> (2S)-2-isopropyl-3-oxosuccinate [mitochondria] | several | - | - | -
3-methyl-2-oxopentanoate transport | (S)-3-methyl-2-oxopentanoate [cytoplasm] <=> (S)-3-methyl-2-oxopentanoate [mitochondria] | several | - | - | -
nonaprenyl 4-hydroxybenzoate transport | nonaprenyl 4-hydroxybenzoate [cytoplasm] <=> nonaprenyl 4-hydroxybenzoate [mitochondria] | several | - | - | -
4-aminobenzoate transport | 4-aminobenzoate [cytoplasm] <=> 4-aminobenzoate [mitochondria] | several | - | - | -
4-aminobutyrate transport | gamma-aminobutyrate [cytoplasm] <=> gamma-aminobutyrate [mitochondria] | several | - | - | -
4-hydroxy-2-oxoglutarate transport | 4-hydroxy-2-oxoglutarate [cytoplasm] <=> 4-hydroxy-2-oxoglutarate [mitochondria] | several | - | - | -
4-hydroxybenzoate transport | 4-hydroxybenzoate [cytoplasm] <=> 4-hydroxybenzoate [mitochondria] | several | - | - | -
5-aminolevulinate transport | 5-aminolevulinate [cytoplasm] <=> 5-aminolevulinate [mitochondria] | several | - | - | -
acetaldehyde transport | acetaldehyde [mitochondria] <=> acetaldehyde [cytoplasm] | several | - | - | -
adenine transport | adenine [cytoplasm] <=> adenine [mitochondria] | several | - | - | -
adenosine 3',5'-bisphosphate transport | adenosine 3',5'-bismonophosphate [cytoplasm] <=> adenosine 3',5'-bismonophosphate [mitochondria] | several | - | - | -
asparagine transport | L-asparagine [cytoplasm] => L-asparagine [mitochondria] | several | - | - | -
CO2 transport | carbon dioxide [cytoplasm] <=> carbon dioxide [mitochondria] | several | - | - | -
D-erythrose 4-phosphate transport | D-erythrose 4-phosphate [cytoplasm] <=> D-erythrose 4-phosphate [mitochondria] | several | - | - | -
dhnpt transport | 7,8-dihydroneopterin [cytoplasm] <=> 7,8-dihydroneopterin [mitochondria] | several | - | - | -
dihydrofolate transport | dihydrofolic acid [cytoplasm] <=> dihydrofolic acid [mitochondria] | several | - | - | -
dihydropteroate transport | 7,8-dihydropteroate [cytoplasm] <=> 7,8-dihydropteroate [mitochondria] | several | - | - | -
dihydroxyacetone phosphate transport | dihydroxyacetone phosphate [mitochondria] <=> dihydroxyacetone phosphate [cytoplasm] | several | - | - | -
ethanol transport, mitochondrial | ethanol [cytoplasm] <=> ethanol [mitochondria] | several | - | - | -
farnesyl diphosphate transport | farnesyl diphosphate [cytoplasm] <=> farnesyl diphosphate [mitochondria] | several | - | - | -
formate transport | formate [mitochondria] => formate [cytoplasm] | several | - | - | -
glycerol-3-phosphate shuttle | glycerol 3-phosphate [cytoplasm] <=> glycerol 3-phosphate [mitochondria] | several | - | - | -
glycine transport | L-glycine [cytoplasm] => L-glycine [mitochondria] | several | - | - | -
glycoaldehyde transport | glycolaldehyde [cytoplasm] <=> glycolaldehyde [mitochondria] | several | - | - | -
guanine transport | guanine [cytoplasm] <=> guanine [mitochondria] | several | - | - | -
guanosine transport | guanosine [cytoplasm] => guanosine [mitochondria] | several | - | - | -
L-histidine transport, mitochondrial | L-histidine [cytoplasm] => L-histidine [mitochondria] | several | - | - | -
hydroxymethylglutaryl-CoA transport | 3-hydroxy-3-methylglutaryl-CoA [cytoplasm] <=> 3-hydroxy-3-methylglutaryl-CoA [mitochondria] | several | - | - | -
indole-3-acetate transport | indole-3-acetate [cytoplasm] <=> indole-3-acetate [mitochondria] | several | - | - | -
isoamyl alcohol transport | isoamylol [cytoplasm] <=> isoamylol [mitochondria] | several | - | - | -
L-alanine transport | L-alanine [mitochondria] => L-alanine [cytoplasm] | several | - | - | -
L-carnitine transport | (R)-carnitine [mitochondria] => (R)-carnitine [cytoplasm] | several | - | - | -
L-erythro-4-hydroxyglutamate transport | erythro-4-hydroxy-L-glutamic acid [cytoplasm] <=> erythro-4-hydroxy-L-glutamic acid [mitochondria] | several | - | - | -
L-isoleucine transport | L-isoleucine [mitochondria] => L-isoleucine [cytoplasm] | several | - | - | -
L-proline transport | L-proline [cytoplasm] <=> L-proline [mitochondria] | several | - | - | -
lysine transport | L-lysine [cytoplasm] => L-lysine [mitochondria] | several | - | - | -
methionine transport | L-methionine [mitochondria] => L-methionine [cytoplasm] | several | - | - | -
NH3 transport | ammonium [cytoplasm] <=> ammonium [mitochondria] | several | - | - | -
O-acetylcarnintine transport into mitochondria | O-acetylcarnitine [cytoplasm] => O-acetylcarnitine [mitochondria] | several | - | - | -
O2 transport | oxygen [cytoplasm] <=> oxygen [mitochondria] | several | - | - | -
panthetheine 4'-phosphate transport | pantetheine 4'-phosphate [cytoplasm] <=> pantetheine 4'-phosphate [mitochondria] | several | - | - | -
phenylalanine transport | L-phenylalanine [cytoplasm] => L-phenylalanine [mitochondria] | several | - | - | -
protoporphyrinogen IX transport | protoporphyrinogen [cytoplasm] <=> protoporphyrinogen [mitochondria] | several | - | - | -
PRPP transport | PRPP [cytoplasm] <=> PRPP [mitochondria] | several | - | - | -
pyrophosphate transport | diphosphate [cytoplasm] <=> diphosphate [mitochondria] | several | - | - | -
quinolinate transport | quinolinate [cytoplasm] <=> quinolinate [mitochondria] | several | - | - | -
riboflavin transport | riboflavin [cytoplasm] => riboflavin [mitochondria] | several | - | - | -
S-adenosyl-L-homocysteine transport | S-adenosyl-L-homocysteine [cytoplasm] <=> S-adenosyl-L-homocysteine [mitochondria] | several | - | - | -
serine transport | L-serine [cytoplasm] => L-serine [mitochondria] | several | - | - | -
threonine transport | L-threonine [cytoplasm] => L-threonine [mitochondria] | several | - | - | -
tryptophan transport | L-tryptophan [cytoplasm] => L-tryptophan [mitochondria] | several | - | - | -
tyrosine transport | L-tyrosine [cytoplasm] => L-tyrosine [mitochondria] | several | - | - | -
valine transport | L-valine [cytoplasm] <=> L-valine [mitochondria] | several | - | - | -
water diffusion | H2O [cytoplasm] <=> H2O [mitochondria] | several | - | - | -
heme a transport | heme a [mitochondria] <=> heme a [cytoplasm] | several | - | - | -
Acetoacetate transport | acetoacetate [cytoplasm] <=> acetoacetate [mitochondria] | several | - | - | -
Propanoate:CoA transport | propionyl-CoA [cytoplasm] <=> propionyl-CoA [mitochondria] | several | - | - | -
Propanoyl-CoA transport | propionyl-CoA [mitochondria] <=> Propanoyl-CoA [cytoplasm] | several | - | - | -
fatty acyl ACP mitochondrial transport | Octanoyl [cytoplasm] <=> octanoyl-ACP [mitochondria] | several | - | - | -
fatty acyl ACP mitochondrial transport | Decanoyl [cytoplasm] <=> Decanoyl [mitochondria] | several | - | - | -
fatty acyl ACP mitochondrial transport | Dodecanoyl [cytoplasm] <=> Dodecanoyl [mitochondria] | several | - | - | -
fatty acyl ACP mitochondrial transport | Myristoyl [cytoplasm] <=> Myristoyl [mitochondria] | several | - | - | -
fatty acyl ACP mitochondrial transport | cis tetradec 7 enoyl acyl carrier protein n [cytoplasm] <=> cis tetradec 7 enoyl acyl carrier protein n [mitochondria] | several | - | - | -
fatty acyl ACP mitochondrial transport | Palmitoyl [cytoplasm] <=> Palmitoyl [mitochondria] | several | - | - | -
fatty acyl ACP mitochondrial transport | cis hexadec 9 enoyl acyl carrier protein n [cytoplasm] <=> cis hexadec 9 enoyl acyl carrier protein n [mitochondria] | several | - | - | -
fatty acyl ACP mitochondrial transport | Octadecanoyl [cytoplasm] <=> Octadecanoyl [mitochondria] | several | - | - | -
fatty acyl ACP mitochondrial transport | cis octadec 11 enoyl acyl carrier protein [cytoplasm] <=> cis octadec 11 enoyl acyl carrier protein [mitochondria] | several | - | - | -
fatty acyl ACP mitochondrial transport | Octadecynoyl [cytoplasm] <=> Octadecynoyl [mitochondria] | several | - | - | -
Octanoyl_CoA__n_C80CoA Transport | Octanoyl CoA n [cytoplasm] <=> octanoyl-CoA [mitochondrial membrane] | several | - | - | -
Leucine transport | L-leucine [cytoplasm] <=> L-leucine [mitochondria] | several | - | - | -
2-oxoadipate and 2-oxoglutarate transport | (S)-malate [cytoplasm] + 2-oxoadipic acid [mitochondria] <=> 2-oxoadipic acid [cytoplasm] + (S)-malate [mitochondria] | several | - | YALI1_D03221g [YALI1D03221g] | -
citrate transport | citrate [cytoplasm] + (S)-malate [mitochondria] <=> citrate [mitochondria] + (S)-malate [cytoplasm] | several | - | YALI1_F33754g [YALI1F33754g] | -
AKG transporter, mitochonrial | 2-oxoglutarate [cytoplasm] + citrate [mitochondria] <=> 2-oxoglutarate [mitochondria] + citrate [cytoplasm] | several | - | YALI1_B14382g [YALI1B14382g] | -
oxoglutarate/malate exchange | 2-oxoglutarate [mitochondria] + (S)-malate [cytoplasm] => 2-oxoglutarate [cytoplasm] + (S)-malate [mitochondria] | several | - | YALI1_D03221g [YALI1D03221g] | -
citrate transport | phosphoenolpyruvate [mitochondria] + citrate [cytoplasm] <=> phosphoenolpyruvate [cytoplasm] + citrate [mitochondria] | several | - | YALI1_F33754g [YALI1F33754g] | -
citrate transport | isocitrate [mitochondria] + citrate [cytoplasm] <=> citrate [mitochondria] + isocitrate [cytoplasm] | several | - | YALI1_F33754g [YALI1F33754g] | -
malate transport | phosphate [mitochondria] + (S)-malate [cytoplasm] => phosphate [cytoplasm] + (S)-malate [mitochondria] | several | - | YALI1_B04831g [YALI1B04831g] | -

Subsystem: Transport, mitochondrion